Path2Models BMID000000142803: Biosynthesis of unsaturated fatty acids
Organism: Candidatus Kinetoplastibacterium desouzaii TCC079E
8 reactions and 6 genes.
The model assigns no subsystems; reactions are grouped by the KEGG pathway of their KEGG reaction, so a group may be only a fragment of its pathway. Arrows are two-way because the pipeline did not curate directions.

1. R07765 (MNXR1839_i), EC 1.3.1.93
   H(+) + NADH(2-) + (2E)-Octadecenoyl-[acp] <=> Octadecanoyl-[acyl-carrier protein] + NAD(+)  (intracellular)
   Genes: CDSE_0021

2. Acyl-[acyl-carrier-protein],hydrogen-donor:oxygen oxidoreductase (MNXR59480_i), EC 1.14.19.2
   Oleoyl-[acyl-carrier protein] + 2 H2O + an oxidized electron acceptor <=> Octadecanoyl-[acyl-carrier protein] + AH2 + dioxygen  (intracellular)
   Genes: CDSE_0473

3. steroyl-CoA,hydrogen-donor:oxygen oxidoreductase (MNXR14994_i), EC 1.14.19.1
   2 H(+) + 2 ferrocytochrome b5 + stearoyl-CoA(4-) + dioxygen <=> 2 ferricytochrome b5 + 2 H2O + oleoyl-CoA(4-)  (intracellular)
   Genes: CDSE_0473

4. R07764 (MNXR148_i), EC 4.2.1.134
   H2O + (2E)-Octadecenoyl-[acp] <=> 3-Hydroxyoctadecanoyl-[acp]  (intracellular)
   Genes: CDSE_0580

5. R07763 (MNXR192_i), EC 1.1.1.100
   H(+) + 3-Oxostearoyl-[acp] + NADPH <=> 3-Hydroxyoctadecanoyl-[acp] + NADP(+)  (intracellular)
   Genes: CDSE_0741

6. R07759 (MNXR60504_i), EC 1.1.1.-, 1.1.1.211, 1.1.1.330
   H(+) + 3-oxooctadecanoyl-CoA(4-) + NADPH <=> 3-hydroxyoctadecanoyl-CoA(4-) + NADP(+)  (intracellular)
   Genes: CDSE_0741

7. R07762 (MNXR36453_i), EC 2.3.1.179, 2.3.1.199, 2.3.1.41
   CO(2) + 3-Oxostearoyl-[acp] + holo-[acyl-carrier protein] <=> carboxyacetyl-[acyl-carrier protein] + palmitoyl-[acyl-carrier protein]  (intracellular)
   Genes: CDSE_0739

8. Palmitoyl-CoA hydrolase (MNXR1988_i), EC 3.1.2.2, 3.1.2.22
   H2O + palmitoyl-CoA <=> H(+) + palmitate + CoA  (intracellular)
   Genes: CDSE_0328